AGORA2 Staphylococcus aureus M0280: Vitamin B12 metabolism
Organism: Staphylococcus aureus M0280
11 reactions and 3 genes.

1. Cobinamide adenyltransferase, EC 2.5.1.17
   ATP + Cobinamide + H+ ⇌ Adenosyl cobinamide + triphosphate(5-)  (cytosol)

2. Adenosyl cobinamide kinase, EC 2.7.1.156
   Adenosyl cobinamide + ATP → Adenosyl cobinamide phosphate + ADP + H+  (cytosol)

3. Adenosyl cobinamide phosphate guanyltransferase, EC 2.7.1.156
   Adenosyl cobinamide phosphate + GTP + H+ → Adenosine-GDP-cobinamide + Diphosphate  (cytosol)

4. Adenosylcobalamin 5-phosphate synthase, EC 3.1.3.73
   Adenosine-GDP-cobinamide + N1-(alpha-D-ribosyl)-5,6-dimethylbenzimidazole → Adenosylcobalamin + GMP + H+  (cytosol)

5. cob(I)alamin adenosyltransferase, EC 2.5.1.17
   ATP + Cob(I)alamin + H+ ⇌ Adenosylcobalamin + triphosphate(5-)  (cytosol)

6. Oxygen Independent coproporphyrinogen-III oxidase, EC 1.3.99.22
   2 S-Adenosyl-L-methionine + Coproporphyrinogen III → 2 CO2 + 2 5-Deoxyadenosine + 2 L-methionine + Protoporphyrinogen IX  (cytosol)

7. alpha-ribazole 5-phosphate phosphatase, EC 3.1.3.-
   N1-(5-Phospho-alpha-D-ribosyl)-5,6-dimethylbenzimidazole + H2O → phosphate + N1-(alpha-D-ribosyl)-5,6-dimethylbenzimidazole  (cytosol)

8. S adenosyl L methionine uroporphyrinogen III C methyltransferase
   S-Adenosyl-L-methionine + Uroporphyrinogen III ⇌ S-Adenosyl-L-homocysteine + H+ + Precorrin 1  (cytosol)
   Genes: UGO_RS12395

9. S adenosyl L methionine precorrin 1 C methyltransferase
   S-Adenosyl-L-methionine + Precorrin 1 ⇌ S-Adenosyl-L-homocysteine + dihydrosirohydrochlorin  (cytosol)
   Genes: UGO_RS12395

10. sirohydrochlorin dehydrogenase (NAD), EC 1.3.1.76, 2.1.1.107
   dihydrosirohydrochlorin + NAD+ → H+ + NADH + sirohydrochlorin  (cytosol)
   Genes: 1158520.3.1633_2.peg or 1158520.3.1846_1.peg

11. sirohydrochlorin ferrochelatase, EC 2.1.1.107, 1.3.1.76, 4.99.1.4
   Fe2+ + sirohydrochlorin → 3 H+ + Siroheme  (cytosol)